ArabidopsisCoreModel (emilpaulitz/PCM): Aminoacyl-tRNA biosynthesis,Aminoacyl-tRNA biosynthesis
Organism: Arabidopsis thaliana
16 reactions and 14 genes.

- ATP + L-Alanine + tRNA(Ala) → Adenosine 5-phosphate + Diphosphate, Pyrophosphate + L-Alanyl-tRNA in the chloroplast. L-alanine:tRNA(Ala) ligase (AMP-forming) (EC 6.1.1.7), encoded by EMB1030. Imported from aragem model, gpr from Uniprot
- ATP + L-Cysteine + tRNA(Cys) ⇌ Adenosine 5-phosphate + Diphosphate, Pyrophosphate + L-Cysteinyl-tRNA(Cys) in the chloroplast. L-Cysteine:tRNA(Cys) ligase (AMP-forming) (EC 6.1.1.16), encoded by SYCO ARATH.
- ATP + L-Methionine + tRNA(Met) ⇌ Adenosine 5-phosphate + Diphosphate, Pyrophosphate + L-Methionyl-tRNA in the chloroplast. L-Methionine:tRNAMet ligase (AMP-forming) (EC 6.1.1.10), encoded by OVA1.
- ATP + L-Isoleucine + tRNA(Ile) ⇌ Adenosine 5-phosphate + Diphosphate, Pyrophosphate + L-Isoleucyl-tRNA(Ile) in the chloroplast. L-Isoleucine:tRNA(Ile) ligase (AMP-forming) (EC 6.1.1.5), encoded by OVA2.
- ATP + L-Valine + tRNA(Val) ⇌ Adenosine 5-phosphate + Diphosphate, Pyrophosphate + L-Valyl-tRNA(Val) in the chloroplast. L-Valine:tRNAVal ligase (AMP-forming) (EC 6.1.1.9), encoded by EMB2247.
- ATP + L-Tryptophan + tRNA(Trp) ⇌ Adenosine 5-phosphate + Diphosphate, Pyrophosphate + L-Tryptophanyl-tRNA(Trp) in the chloroplast. L-Tryptophan -tRNA(Trp) ligase (AMP-forming) (EC 6.1.1.2), encoded by OVA4.
- ATP + L-Arginine + tRNA(Arg) → Adenosine 5-phosphate + Diphosphate, Pyrophosphate + L-Arginyl-tRNA(Arg) in the chloroplast. L-arginine:tRNA(Arg) ligase (AMP-forming) (EC 6.1.1.19), no gene assigned. Imported from aragem model, gpr from Uniprot
- ATP + Glycine + tRNA(Gly) → Adenosine 5-phosphate + Diphosphate, Pyrophosphate + Glycyl-tRNA(Gly) in the chloroplast. glycine:tRNA(Gly) ligase (AMP-forming) (EC 6.1.1.14), encoded by EDD1. Imported from aragem model, gpr from Uniprot
- ATP + L-Serine + tRNA(Ser) → Adenosine 5-phosphate + Diphosphate, Pyrophosphate + L-Seryl-tRNA(Ser) in the chloroplast. L-serine:tRNA(Ser) ligase (AMP-forming) (EC 6.1.1.11), encoded by SRS. Imported from aragem model, gpr from Uniprot
- ATP + L-Lysine + tRNA(Lys) → Adenosine 5-phosphate + Diphosphate, Pyrophosphate + L-Lysyl-tRNA in the chloroplast. L-lysine:tRNALys ligase (AMP-forming) (EC 6.1.1.6), encoded by OVA5. Imported from aragem model, gpr from Uniprot
- ATP + L-Asparagine + tRNA(Asn) → Adenosine 5-phosphate + Diphosphate, Pyrophosphate + L-Asparaginyl-tRNA(Asn) in the chloroplast. L-asparagine:tRNA(Asn) ligase (AMP-forming) (EC 6.1.1.22), encoded by NS1. Imported from aragem model, gpr from Uniprot
- ATP + L-Aspartate + tRNA(Asp) → Adenosine 5-phosphate + Diphosphate, Pyrophosphate + L-Aspartyl-tRNA(Asp) in the chloroplast. L-aspartate:tRNA(Asp) ligase (AMP-forming) (EC 6.1.1.12, 6.1.1.23), encoded by AT4G33760. Imported from aragem model, gpr from Uniprot
- ATP + L-Tyrosine + tRNA(Tyr) → Adenosine 5-phosphate + Diphosphate, Pyrophosphate + L-Tyrosyl-tRNA(Tyr) in the chloroplast. L-tyrosine:tRNA(Tyr) ligase (AMP-forming) (EC 6.1.1.1), encoded by EMB2768. Imported from aragem model, gpr from Uniprot
- ATP + L-Proline + tRNA(Pro) → Adenosine 5-phosphate + Diphosphate, Pyrophosphate + L-Prolyl-tRNA(Pro) in the chloroplast. L-proline:tRNA(Pro) ligase (AMP-forming) (EC 6.1.1.15), encoded by OVA6. Imported from aragem model, gpr from Uniprot
- ATP + L-Glutamate + tRNA(Gln) → Adenosine 5-phosphate + Diphosphate, Pyrophosphate + L-Glutamyl-tRNA(Gln) in the chloroplast. L-glutamate:tRNA(Gln) ligase (AMP-forming) (EC 6.1.1.24), no gene assigned. Evidence and GPR from Uniprot or BRENDA
- H2O + ATP + L-Glutamine + L-Glutamyl-tRNA(Gln) → H+ + ADP + Orthophosphate + L-Glutamate + Glutaminyl-tRNA in the chloroplast. Glu-tRNA(Gln):L-glutamine amido-ligase (ADP-forming) (EC 6.3.5.7), encoded by AT3G25660. Evidence and GPR from Uniprot or BRENDA

Genes: EMB1030, SYCO ARATH, EDD1, SRS, OVA5, OVA1, NS1, OVA2, EMB2247, AT4G33760, EMB2768, OVA4, OVA6, AT3G25660